A KEGG organism pathway
Organism: Citrobacter sp. TBCP-5362 (Prokaryotes > Bacteria > Enterobacteria > Citrobacter)
The steps and any description are KEGG's general ones. This genome's genes are matched to them by orthology.
Only part of this genome's gene assignments is listed here.

Reactions
* Acetyl-CoA <=> Acetoacetyl-CoA. 2 Acetyl-CoA <=> CoA + Acetoacetyl-CoA (R00238, EC 2.3.1.9). Catalysed by acetyl-CoA C-acetyltransferase: FD428_04160.
* 4-Aminobutanoate <=> Succinate semialdehyde. 4-Aminobutanoate + 2-Oxoglutarate <=> Succinate semialdehyde + L-Glutamate (R01648, EC 2.6.1.19). Catalysed by 4-aminobutyrate aminotransferase / (S)-3-amino-2-methylpropionate transaminase / 5-aminovalerate transaminase: gabT (FD428_05085).
* Acetoacetyl-CoA <=> Acetoacetate. Acetoacetyl-CoA + Acetate <=> Acetoacetate + Acetyl-CoA (R01359, EC 2.8.3.8). Catalysed by acetate CoA/acetoacetate CoA-transferase alpha subunit: atoD (FD428_07235); acetate CoA/acetoacetate CoA-transferase beta subunit: FD428_07230.
* Succinate <=> Fumarate. Quinone + Succinate <=> Hydroquinone + Fumarate (R02164, EC 1.3.5.1). Catalysed by succinate dehydrogenase flavoprotein subunit: sdhA (FD428_14815); succinate dehydrogenase cytochrome b subunit: sdhC (FD428_14825); succinate dehydrogenase membrane anchor subunit: sdhD (FD428_14820); succinate dehydrogenase flavoprotein subunit: frdA (FD428_19300); succinate dehydrogenase subunit C: frdC (FD428_19310); succinate dehydrogenase subunit D: frdD (FD428_19315).
* Pyruvate => Acetyl-CoA. Acetyl-CoA + Formate <=> CoA + Pyruvate (R00212, EC 2.3.1.54). Catalysed by formate C-acetyltransferase: pflB (FD428_02910), pflB (FD428_13505).
* Pyruvate => (S)-2-Acetolactate. (S)-2-Acetolactate + CO2 <=> 2 Pyruvate (R00226, EC 2.2.1.6). Catalysed by acetolactate synthase I/III small subunit: ilvN (FD428_00175), ilvN (FD428_17850); acetolactate synthase II small subunit: ilvM (FD428_21425).
* Pyruvate => Acetyl-CoA. 2 Reduced ferredoxin + Acetyl-CoA + CO2 + 2 H+ <=> 2 Oxidized ferredoxin + Pyruvate + CoA (R01196, EC 1.2.7.1). Catalysed by pyruvate-ferredoxin/flavodoxin oxidoreductase: nifJ (FD428_10705).
* Butanal => Butanoyl-CoA. Butanal + CoA + NAD+ <=> Butanoyl-CoA + NADH + H+ (R01172, EC 1.2.1.10). Catalysed by acetaldehyde dehydrogenase / alcohol dehydrogenase: adhE (FD428_10215).
* Butanoyl-CoA <=> Butanoic acid. Butanoyl-CoA + Acetate <=> Butanoic acid + Acetyl-CoA (R01179, EC 2.8.3.8). Catalysed by acetate CoA/acetoacetate CoA-transferase alpha subunit: atoD; acetate CoA/acetoacetate CoA-transferase beta subunit: FD428_07230.
* Crotonoyl-CoA <=> (S)-3-Hydroxybutanoyl-CoA. (S)-3-Hydroxybutanoyl-CoA <=> Crotonoyl-CoA + H2O (R03026, EC 4.2.1.17). Catalysed by 3-hydroxyacyl-CoA dehydrogenase / enoyl-CoA hydratase / 3-hydroxybutyryl-CoA epimerase: fadJ (FD428_06770); 3-hydroxyacyl-CoA dehydrogenase / enoyl-CoA hydratase / 3-hydroxybutyryl-CoA epimerase / enoyl-CoA isomerase: fadB (FD428_21070).
* (S)-3-Hydroxybutanoyl-CoA <=> Acetoacetyl-CoA. (S)-3-Hydroxybutanoyl-CoA + NAD+ <=> Acetoacetyl-CoA + NADH + H+ (R01975, EC 1.1.1.35). Catalysed by 3-hydroxyacyl-CoA dehydrogenase / enoyl-CoA hydratase / 3-hydroxybutyryl-CoA epimerase: fadJ; 3-hydroxyacyl-CoA dehydrogenase / enoyl-CoA hydratase / 3-hydroxybutyryl-CoA epimerase / enoyl-CoA isomerase: fadB.
* (S)-3-Hydroxybutanoyl-CoA <=> (R)-3-Hydroxybutanoyl-CoA (R03276, EC 5.1.2.3). Catalysed by 3-hydroxyacyl-CoA dehydrogenase / enoyl-CoA hydratase / 3-hydroxybutyryl-CoA epimerase: fadJ; 3-hydroxyacyl-CoA dehydrogenase / enoyl-CoA hydratase / 3-hydroxybutyryl-CoA epimerase / enoyl-CoA isomerase: fadB.
* 4-Hydroxybutanoic acid <=> Succinate semialdehyde. 4-Hydroxybutanoic acid + NAD+ <=> Succinate semialdehyde + NADH + H+ (R01644, EC 1.1.1.61). Catalysed by 4-hydroxybutyrate dehydrogenase / sulfolactaldehyde 3-reductase: yihU (FD428_20905).

This pathway is Butanoate metabolism - Citrobacter sp. TBCP-5362.
KEGG pathway ciq00650
Class: Metabolism > Carbohydrate metabolism
